Path2Models BMID000000140550: Steroid hormone biosynthesis
Organism: Sphingomonas wittichii (strain RW1 / DSM 6014 / JCM 10273)
4 reactions and 2 genes.
The model assigns no subsystems; reactions are grouped by the KEGG pathway of their KEGG reaction, so a group may be only a fragment of its pathway. Arrows are two-way because the pipeline did not curate directions.

reaction | equation | compartment | EC | gene rule | PMID
17alpha-Hydroxypregnenolone:NAD+ 3-oxidoreductase | H(+) + NADH(2-) + 17alpha-hydroxyprogesterone <=> 17alpha-hydroxypregnenolone + NAD(+) | intracellular | 1.1.1.145, 5.3.3.1 | Swit_3295 | -
3beta-Hydroxyandrost-5-en-17-one:NAD+ 3-oxidoreductase/delta5-delta-4 isomerase | H(+) + NADH(2-) + androstenedione <=> dehydroepiandrosterone + NAD(+) | intracellular | 1.1.1.145, 5.3.3.1 | Swit_3295 | -
Pregnenolone:NAD+ 3-oxidoreductase | H(+) + NADH(2-) + progesterone <=> pregnenolone + NAD(+) | intracellular | 1.1.1.145, 1.1.1.51, 5.3.3.1 | Swit_3295 | -
Pregnanediol:NAD+ oxidoreductase | H(+) + NADH(2-) + 3beta-hydroxy-5beta-pregnan-20-one <=> Pregnanediol + NAD(+) | intracellular | 1.1.1.53 | Swit_3288 | -

Genes: Swit_3295, Swit_3288